Organism: Mus musculus
Category: Metabolite Pathway / Metabolic

Summary:
A triglyceride (TG, triacylglycerol, TAG, or triacylglyceride) is an ester derived from glycerol and three fatty acids. Triglycerides are the main constituents of body fat in humans and other animals, as well as vegetable fat. They are also present in the blood to enable the bidirectional transference of adipose fat and blood glucose from the liver, and are a major component of human skin oils. (Wikipedia) De novo biosynthesis of triglycerides is also known as the phosphatidic acid pathway, and it is mainly associated with the liver and adipose tissue. All membrane-localized enzymes are coloured dark green in the image. First, dihydroxyacetone phosphate (or glycerone phosphate) from glycolysis is used by the cytosolic enzyme glycerol-3-phosphate dehydrogenase [NAD(+)] to synthesize sn-glycerol 3-phosphate. Second, the mitochondrial outer membrane enzyme glycerol-3-phosphate acyltransferase esterifies an acyl-group to the sn-1 position of sn-glycerol 3-phosphate to form 1-acyl-sn-glycerol 3-phosphate (lysophosphatidic acid or LPA). The next three steps are localized to the endoplasmic reticulum membrane. The enzyme 1-acyl-sn-glycerol-3-phosphate acyltransferase converts LPA into phosphatidic acid (1,2-diacyl-sn-glycerol 3-phosphate) by esterifying an acyl-group to the sn-2 position of the glycerol backbone. Next, magnesium-dependent phosphatidate phosphatase catalyzes the conversion of phosphatidic acid into diacylglycerol. Last, the enzyme diacylglycerol O-acyltransferase synthesizes triacylglycerol from diacylglycerol and a fatty acyl-CoA.

Reactions among these elements:
1. Dihydroxyacetone phosphate + NADH => Glycerol 3-phosphate + NAD; catalysed by Glycerol-3-phosphate dehydrogenase [NAD(+)], cytoplasmic (Gpd1)
2. Anteisoheneicosanoyl-CoA + Glycerol 3-phosphate => Coenzyme A + LysoPA(a-21:0/0:0); catalysed by Glycerol-3-phosphate acyltransferase (Gpam)
3. LysoPA(a-21:0/0:0) + Octanoyl-CoA => Coenzyme A + PA(a-21:0/8:0); catalysed by 1-Acyl-sn-glycerol-3-phosphate acyltransferase
4. PA(a-21:0/8:0) + Water => DG(a-21:0/8:0/0:0) + Phosphate; catalysed by Phosphatidate phosphatase
5. DG(a-21:0/8:0/0:0) + Pentadecanoyl-CoA => TG(a-21:0/8:0/15:0) + Coenzyme A; catalysed by Diacylglycerol O-acyltransferase

Proteins:
Glycerol-3-phosphate dehydrogenase [NAD(+)], cytoplasmic (Gpd1, P13707)

Metabolites:
Anteisoheneicosanoyl-CoA; Coenzyme A; DG(a-21:0/8:0/0:0); Dihydroxyacetone phosphate; Glycerol 3-phosphate; Hydrogen Ion; LysoPA(a-21:0/0:0); NAD; NADH; Octanoyl-CoA; PA(a-21:0/8:0); Pentadecanoyl-CoA; Phosphate; TG(a-21:0/8:0/15:0); Water

References:
PMID 3027100, PMID 3755721, PMID 3015943, PMID 1721057, PMID 16682971, PMID 16141072, PMID 9299423, PMID 14656967, PMID 15367102, PMID 11792863, PMID 11138012, PMID 9789033

Pathway: De Novo Triacylglycerol Biosynthesis TG(a-21:0/8:0/15:0) (SMP0146365)